One subsystem of Methanospirillum_hungatei_JF-1 (thepanlab/ProStoichiometric), a genome-scale metabolic model of Methanospirillum hungatei: 6 reactions.
The model file names no subsystems; reactions are grouped by the subsystem or pathway that their identifiers have in BiGG, VMH, KEGG or MetaCyc, so a group may be only a fragment of its pathway.

- Coenzyme A + Flavin adenine dinucleotide oxidized + Nicotinamide adenine dinucleotide + Octanoyl-CoA (n-C8:0CoA) + 2 H+ => Acetyl-CoA + Flavin adenine dinucleotide reduced + Hexacosanoyl-CoA + Nicotinamide adenine dinucleotide - reduced in the cytosol. FAD_11, no gene assigned.
- Coenzyme A + Flavin adenine dinucleotide oxidized + Hexacosanoyl-CoA + Nicotinamide adenine dinucleotide => Acetyl-CoA + Butanoyl-CoA + Flavin adenine dinucleotide reduced + Nicotinamide adenine dinucleotide - reduced + 2 H+ in the cytosol. FAD_12, no gene assigned.
- Butanoyl-CoA + Coenzyme A + Flavin adenine dinucleotide oxidized + 3 H2O + Nicotinamide adenine dinucleotide => 2 Acetyl-CoA + Flavin adenine dinucleotide reduced + 3 H+ + Nicotinamide adenine dinucleotide - reduced in the cytosol. FAD_13, no gene assigned.
- ATP + 7 Coenzyme A + 6 Flavin adenine dinucleotide oxidized + 6 H2O + 6 Nicotinamide adenine dinucleotide + Tetradecanoate (n-C14:0) => 7 Acetyl-CoA + AMP + 6 Flavin adenine dinucleotide reduced + 6 H+ + 6 Nicotinamide adenine dinucleotide - reduced + Diphosphate in the cytosol. Fatty acid oxidation (tetradecanoate), no gene assigned. MetaNetX MNXR99245.
- 4 H+ + Malonyl CoA + 3 Nicotinamide adenine dinucleotide phosphate - reduced + O2 + Tetradecanoate (n-C14:0) => CO2 + Coenzyme A + 3 H2O + Hexadecenoate (n-C16:1) + 3 Nicotinamide adenine dinucleotide phosphate in the cytosol. Fatty acid synthase  n C161, no gene assigned. MetaNetX MNXR99400.
- 4 H+ + Hexadecanoate (n-C16:0) + Malonyl CoA + 3 Nicotinamide adenine dinucleotide phosphate - reduced + O2 => CO2 + Coenzyme A + 3 H2O + 3 Nicotinamide adenine dinucleotide phosphate + Octadecenoate (n-C18:1) in the cytosol. Fatty acid synthase  n C181, no gene assigned. MetaNetX MNXR99406.

Subsystem: Fatty Acid Metabolism